Cardiolipin Biosynthesis CL(18:2(9Z,12Z)/22:5(7Z,10Z,13Z,16Z,19Z)/22:5(4Z,7Z,10Z,13Z,16Z)/22:5(4Z,7Z,10Z,13Z,16Z)) (SMP0029522, PW030399)

Organism: Homo sapiens
Category: Metabolite Pathway / Metabolic

Reactions
1. NADH + Dihydroxyacetone phosphate + Hydrogen Ion => NAD + Glycerol 3-phosphate; enzyme: Glycerol-3-phosphate dehydrogenase [NAD(+)], cytoplasmic (GPD1)
2. Linoleoyl-CoA + Glycerol 3-phosphate => Coenzyme A + LPA(18:2(9Z,12Z)/0:0); enzyme: Glycerol-3-phosphate acyltransferase 1, mitochondrial (GPAM)
3. Clupanodonoyl-CoA + LPA(18:2(9Z,12Z)/0:0) => Coenzyme A + PA(18:2(9Z,12Z)/22:5(7Z,10Z,13Z,16Z,19Z)); enzyme: 1-acyl-sn-glycerol-3-phosphate acyltransferase epsilon (AGPAT5)
4. PA(18:2(9Z,12Z)/22:5(7Z,10Z,13Z,16Z,19Z)) + Cytidine triphosphate => CDP-DG(18:2(9Z,12Z)/22:5(7Z,10Z,13Z,16Z,19Z)) + Pyrophosphate; enzyme: Phosphatidate cytidylyltransferase 2 (CDS2); EC 2.7.7.41
5. CDP-DG(18:2(9Z,12Z)/22:5(7Z,10Z,13Z,16Z,19Z)) + Glycerol 3-phosphate => Cytidine monophosphate + PGP(18:2(9Z,12Z)/22:5(7Z,10Z,13Z,16Z,19Z)); enzyme: CDP-diacylglycerol--glycerol-3-phosphate 3-phosphatidyltransferase, mitochondrial (PGS1); EC 2.7.8.5
6. Water + PGP(18:2(9Z,12Z)/22:5(7Z,10Z,13Z,16Z,19Z)) => PG(18:2(9Z,12Z)/22:5(7Z,10Z,13Z,16Z,19Z)) + Phosphate; enzyme: Phosphatidylglycerophosphatase and protein-tyrosine phosphatase 1 (PTPMT1)
7. PG(18:2(9Z,12Z)/22:5(7Z,10Z,13Z,16Z,19Z)) + CDP-DG(22:5(4Z,7Z,10Z,13Z,16Z)/22:5(4Z,7Z,10Z,13Z,16Z)) => CL(18:2(9Z,12Z)/22:5(7Z,10Z,13Z,16Z,19Z)/22:5(4Z,7Z,10Z,13Z,16Z)/22:5(4Z,7Z,10Z,13Z,16Z)) + Cytidine monophosphate; enzyme: Cardiolipin synthase (CRLS1)

Linked pathways
Glycolysis via Dihydroxyacetone phosphate

Proteins
Phosphatidate cytidylyltransferase 2 (CDS2, O95674); Cardiolipin synthase (CRLS1, Q9UJA2); CDP-diacylglycerol--glycerol-3-phosphate 3-phosphatidyltransferase, mitochondrial (PGS1, Q32NB8); Glycerol-3-phosphate acyltransferase 1, mitochondrial (GPAM, Q9HCL2); Glycerol-3-phosphate dehydrogenase [NAD(+)], cytoplasmic (GPD1, P21695); Phosphatidylglycerophosphatase and protein-tyrosine phosphatase 1 (PTPMT1, Q8WUK0); 1-acyl-sn-glycerol-3-phosphate acyltransferase epsilon (AGPAT5, Q9NUQ2)

Metabolites
CDP-DG(18:2(9Z,12Z)/22:5(7Z,10Z,13Z,16Z,19Z)); CDP-DG(22:5(4Z,7Z,10Z,13Z,16Z)/22:5(4Z,7Z,10Z,13Z,16Z)); CL(18:2(9Z,12Z)/22:5(7Z,10Z,13Z,16Z,19Z)/22:5(4Z,7Z,10Z,13Z,16Z)/22:5(4Z,7Z,10Z,13Z,16Z)); Clupanodonoyl-CoA; Coenzyme A; Cytidine monophosphate; Cytidine triphosphate; Dihydroxyacetone phosphate; Glycerol 3-phosphate; Hydrogen Ion; LPA(18:2(9Z,12Z)/0:0); Linoleoyl-CoA; NAD; NADH; PA(18:2(9Z,12Z)/22:5(7Z,10Z,13Z,16Z,19Z)); PG(18:2(9Z,12Z)/22:5(7Z,10Z,13Z,16Z,19Z)); PGP(18:2(9Z,12Z)/22:5(7Z,10Z,13Z,16Z,19Z)); Phosphate; Pyrophosphate; Water

Description
Cardiolipin (CL) is an important component of the inner mitochondrial membrane where it constitutes about 20% of the total lipid composition. It is essential for the optimal function of numerous enzymes that are involved in mitochondrial energy metabolism. (Wikipedia) Cardiolipin biosynthesis occurs mainly in the mitochondria, but there also exists an alternative synthesis route for CDP-diacylglycerol that takes place in the endoplasmic reticulum. This second route may supplement this pathway. All membrane-localized enzymes are coloured dark green in the image. First, dihydroxyacetone phosphate (or glycerone phosphate) from glycolysis is used by the cytosolic enzyme glycerol-3-phosphate dehydrogenase [NAD(+)] to synthesize sn-glycerol 3-phosphate. Second, the mitochondrial outer membrane enzyme glycerol-3-phosphate acyltransferase esterifies an acyl-group to the sn-1 position of sn-glycerol 3-phosphate to form 1-acyl-sn-glycerol 3-phosphate (lysophosphatidic acid or LPA). Third, the enzyme 1-acyl-sn-glycerol-3-phosphate acyltransferase converts LPA into phosphatidic acid (PA or 1,2-diacyl-sn-glycerol 3-phosphate) by esterifying an acyl-group to the sn-2 position of the glycerol backbone. PA is then transferred to the inner mitochondrial membrane to continue cardiolipin synthesis. Fourth, magnesium-dependent phosphatidate cytidylyltransferase catalyzes the conversion of PA into CDP-diacylglycerol. Fifth, CDP-diacylglycerol--glycerol-3-phosphate 3-phosphatidyltransferase synthesizes phosphatidylglycerophosphate (PGP). Sixth, phosphatidylglycerophosphatase and protein-tyrosine phosphatase dephosphorylates PGP to form phosphatidylglycerol (PG). Last, cardiolipin synthase catalyzes the synthesis of cardiolipin by transferring a phosphatidyl group from a second CDP-diacylglycerol to PG. It requires a divalent metal cation cofactor.

References
PMID 16678169, PMID 21173190, PMID 22409430, PMID 18238778, PMID 16460752, PMID 24549054, PMID 7772607, PMID 14702039, PMID 17974005